One subsystem of filtered-Reactions.tbl (DriesClose/Validation-PaRMMoSaHN), a genome-scale metabolic model of an organism or community that the file does not name: 13 reactions and 7 genes.

1. D-gluconate hydro-lyase (2-dehydro-3-deoxy-D-gluconate-forming), EC 4.2.1.140, 4.2.1.39
   GLCN -> H2O + 2-keto-3-deoxygluconate  (cytosol)
   Genes: BCPNCO_16170

2. 3-Phospho-D-erythronate hydro-lyase, EC 4.2.1.11
   3-Phospho-D-erythronate <-> H2O + Phosphoenol-4-deoxy-3-tetrulosonate  (cytosol)
   Genes: BCPNCO_03815

3. pyruvate ferredoxin oxidoreductase, EC 1.2.7.1
   H+ + CO2 + Acetyl-CoA + 2 Reducedferredoxin <-> Pyruvate + CoA + 2 Oxidizedferredoxin  (cytosol)
   Genes: BCPNCO_11425 or BCPNCO_12770

4. ATP:(R)-glycerate 2-phosphotransferase, EC 2.7.1.31
   ATP + Glycerate -> H+ + ADP + 2-Phospho-D-glycerate  (cytosol)
   Genes: BCPNCO_14495

5. 2-phospho-D-glycerate hydro-lyase (phosphoenolpyruvate-forming), EC 4.2.1.11
   2-Phospho-D-glycerate <-> H2O + Phosphoenolpyruvate  (cytosol)
   Genes: BCPNCO_03815

6. ATP:pyruvate 2-O-phosphotransferase, EC 2.7.1.40
   H+ + ADP + Phosphoenolpyruvate -> Pyruvate + ATP  (cytosol)
   Genes: BCPNCO_02830 or BCPNCO_05470

7. GTP:pyruvate 2-O-phosphotransferase, EC 2.7.1.40
   H+ + Phosphoenolpyruvate + GDP -> Pyruvate + GTP  (cytosol)
   Genes: BCPNCO_02830 or BCPNCO_05470

8. CTP:pyruvate 2-O-phosphotransferase, EC 2.7.1.40
   H+ + Phosphoenolpyruvate + CDP -> Pyruvate + CTP  (cytosol)
   Genes: BCPNCO_02830 or BCPNCO_05470

9. UTP:pyruvate 2-O-phosphotransferase, EC 2.7.1.40
   H+ + UDP + Phosphoenolpyruvate -> Pyruvate + UTP  (cytosol)
   Genes: BCPNCO_02830 or BCPNCO_05470

10. ITP:pyruvate 2-O-phosphotransferase, EC 2.7.1.40
   H+ + Phosphoenolpyruvate + IDP -> Pyruvate + ITP  (cytosol)
   Genes: BCPNCO_02830 or BCPNCO_05470

11. dATP:pyruvate 2-O-phosphotransferase, EC 2.7.1.40
   H+ + Phosphoenolpyruvate + dADP -> Pyruvate + dATP  (cytosol)
   Genes: BCPNCO_02830 or BCPNCO_05470

12. dGTP:pyruvate 2-O-phosphotransferase, EC 2.7.1.40
   H+ + Phosphoenolpyruvate + dGDP -> Pyruvate + dGTP  (cytosol)
   Genes: BCPNCO_02830 or BCPNCO_05470

13. NTP:pyruvate O2-phosphotransferase, EC 2.7.1.40
   H+ + Phosphoenolpyruvate + NDP -> Pyruvate + NTP  (cytosol)
   Genes: BCPNCO_02830 or BCPNCO_05470

Subsystem: Entner-Doudoroff pathway II (non-phosphorylative)